A KEGG organism pathway
Organism: Hydrogenophaga sp. YM1 (Prokaryotes > Bacteria > Betaproteobacteria > Hydrogenophaga)
Genes are placed on KEGG's reference pathway by orthology. The organism may not use every step.

[Reaction sequence 1]
1) Acetyl-[acyl-carrier protein] + Malonyl-[acyl-carrier protein] => Acetoacetyl-[acp]. Acetyl-[acyl-carrier protein] + Malonyl-[acyl-carrier protein] <=> Acetoacetyl-[acp] + CO2 + Acyl-carrier protein (R04355, EC 2.3.1.179, 2.3.1.41). Catalysed by 3-oxoacyl-[acyl-carrier-protein] synthase I: JNX00_09920; 3-oxoacyl-[acyl-carrier-protein] synthase II: JNX00_09865, fabF (JNX00_15930).
2) Acetoacetyl-[acp] <=> (3R)-3-Hydroxybutanoyl-[acyl-carrier protein]. (3R)-3-Hydroxybutanoyl-[acyl-carrier protein] + NADP+ <=> Acetoacetyl-[acp] + NADPH + H+ (R04533, EC 1.1.1.100). Catalysed by 3-oxoacyl-[acyl-carrier protein] reductase: JNX00_07425, JNX00_07755, JNX00_09620, fabG (JNX00_09935), fabG (JNX00_13430), fabG (JNX00_15940), JNX00_19845.
3) (3R)-3-Hydroxybutanoyl-[acyl-carrier protein] <=> But-2-enoyl-[acyl-carrier protein]. (3R)-3-Hydroxybutanoyl-[acyl-carrier protein] <=> But-2-enoyl-[acyl-carrier protein] + H2O (R04428, EC 4.2.1.59). Catalysed by 3-hydroxyacyl-[acyl-carrier-protein] dehydratase: fabZ (JNX00_13810).
4) But-2-enoyl-[acyl-carrier protein] <=> Butyryl-[acp]. Butyryl-[acp] + NAD+ <=> But-2-enoyl-[acyl-carrier protein] + NADH + H+ (R04429, EC 1.3.1.9). Catalysed by enoyl-[acyl-carrier protein] reductase I: fabI (JNX00_10945). Alternatively: Butyryl-[acp] + NADP+ <=> But-2-enoyl-[acyl-carrier protein] + NADPH + H+ (R04430, EC 1.3.1.10). Catalysed by enoyl-[acyl-carrier protein] reductase I: fabI.
5) Butyryl-[acp] + Malonyl-[acyl-carrier protein] => 3-Oxohexanoyl-[acp]. Butyryl-[acp] + Malonyl-[acyl-carrier protein] <=> 3-Oxohexanoyl-[acp] + CO2 + Acyl-carrier protein (R04952, EC 2.3.1.179, 2.3.1.41). Catalysed by 3-oxoacyl-[acyl-carrier-protein] synthase I: JNX00_09920; 3-oxoacyl-[acyl-carrier-protein] synthase II: JNX00_09865, fabF.
6) 3-Oxohexanoyl-[acp] <=> (3R)-3-Hydroxyhexanoyl-[acyl-carrier protein]. (3R)-3-Hydroxyhexanoyl-[acyl-carrier protein] + NADP+ <=> 3-Oxohexanoyl-[acp] + NADPH + H+ (R04953, EC 1.1.1.100). Catalysed by 3-oxoacyl-[acyl-carrier protein] reductase: JNX00_07425, JNX00_07755, JNX00_09620, fabG, JNX00_19845.
7) (3R)-3-Hydroxyhexanoyl-[acyl-carrier protein] <=> trans-Hex-2-enoyl-[acp]. (3R)-3-Hydroxyhexanoyl-[acyl-carrier protein] <=> trans-Hex-2-enoyl-[acp] + H2O (R04954, EC 4.2.1.59). Catalysed by 3-hydroxyacyl-[acyl-carrier-protein] dehydratase: fabZ.
8) trans-Hex-2-enoyl-[acp] <=> Hexanoyl-[acp]. Hexanoyl-[acp] + NAD+ <=> trans-Hex-2-enoyl-[acp] + NADH + H+ (R04955, EC 1.3.1.9). Catalysed by enoyl-[acyl-carrier protein] reductase I: fabI. Alternatively: Hexanoyl-[acp] + NADP+ <=> trans-Hex-2-enoyl-[acp] + NADPH + H+ (R04956, EC 1.3.1.10). Catalysed by enoyl-[acyl-carrier protein] reductase I: fabI.
9) Hexanoyl-[acp] + Malonyl-[acyl-carrier protein] => 3-Oxooctanoyl-[acp]. Hexanoyl-[acp] + Malonyl-[acyl-carrier protein] <=> 3-Oxooctanoyl-[acp] + CO2 + Acyl-carrier protein (R04957, EC 2.3.1.179, 2.3.1.41). Catalysed by 3-oxoacyl-[acyl-carrier-protein] synthase I: JNX00_09920; 3-oxoacyl-[acyl-carrier-protein] synthase II: JNX00_09865, fabF.
10) 3-Oxooctanoyl-[acp] <=> (3R)-3-Hydroxyoctanoyl-[acyl-carrier protein]. (3R)-3-Hydroxyoctanoyl-[acyl-carrier protein] + NADP+ <=> 3-Oxooctanoyl-[acp] + NADPH + H+ (R04536, EC 1.1.1.100). Catalysed by 3-oxoacyl-[acyl-carrier protein] reductase: JNX00_07425, JNX00_07755, JNX00_09620, fabG, JNX00_19845.
11) (3R)-3-Hydroxyoctanoyl-[acyl-carrier protein] <=> trans-Oct-2-enoyl-[acp]. (3R)-3-Hydroxyoctanoyl-[acyl-carrier protein] <=> trans-Oct-2-enoyl-[acp] + H2O (R04537, EC 4.2.1.59). Catalysed by 3-hydroxyacyl-[acyl-carrier-protein] dehydratase: fabZ.
12) trans-Oct-2-enoyl-[acp] <=> Octanoyl-[acp]. Octanoyl-[acp] + NAD+ <=> trans-Oct-2-enoyl-[acp] + NADH + H+ (R04958, EC 1.3.1.9). Catalysed by enoyl-[acyl-carrier protein] reductase I: fabI. Alternatively: Octanoyl-[acp] + NADP+ <=> trans-Oct-2-enoyl-[acp] + NADPH + H+ (R04959, EC 1.3.1.10). Catalysed by enoyl-[acyl-carrier protein] reductase I: fabI.
13) Octanoyl-[acp] + Malonyl-[acyl-carrier protein] => 3-Oxodecanoyl-[acp]. Octanoyl-[acp] + Malonyl-[acyl-carrier protein] <=> 3-Oxodecanoyl-[acp] + CO2 + Acyl-carrier protein (R04960, EC 2.3.1.179, 2.3.1.41). Catalysed by 3-oxoacyl-[acyl-carrier-protein] synthase I: JNX00_09920; 3-oxoacyl-[acyl-carrier-protein] synthase II: JNX00_09865, fabF.
14) 3-Oxodecanoyl-[acp] <=> (3R)-3-Hydroxydecanoyl-[acyl-carrier protein]. (3R)-3-Hydroxydecanoyl-[acyl-carrier protein] + NADP+ <=> 3-Oxodecanoyl-[acp] + NADPH (R04534, EC 1.1.1.100). Catalysed by 3-oxoacyl-[acyl-carrier protein] reductase: JNX00_07425, JNX00_07755, JNX00_09620, fabG, JNX00_19845.
15) (3R)-3-Hydroxydecanoyl-[acyl-carrier protein] <=> trans-Dec-2-enoyl-[acp]. (3R)-3-Hydroxydecanoyl-[acyl-carrier protein] <=> trans-Dec-2-enoyl-[acp] + H2O (R04535, EC 4.2.1.59). Catalysed by 3-hydroxyacyl-[acyl-carrier-protein] dehydratase: fabZ.
16) trans-Dec-2-enoyl-[acp] <=> Decanoyl-[acp]. Decanoyl-[acp] + NAD+ <=> trans-Dec-2-enoyl-[acp] + NADH + H+ (R04961, EC 1.3.1.9). Catalysed by enoyl-[acyl-carrier protein] reductase I: fabI. Alternatively: Decanoyl-[acp] + NADP+ <=> trans-Dec-2-enoyl-[acp] + NADPH + H+ (R04962, EC 1.3.1.10). Catalysed by enoyl-[acyl-carrier protein] reductase I: fabI.
17) Decanoyl-[acp] + Malonyl-[acyl-carrier protein] => 3-Oxododecanoyl-[acp]. Decanoyl-[acp] + Malonyl-[acyl-carrier protein] <=> 3-Oxododecanoyl-[acp] + CO2 + Acyl-carrier protein (R04963, EC 2.3.1.179, 2.3.1.41). Catalysed by 3-oxoacyl-[acyl-carrier-protein] synthase I: JNX00_09920; 3-oxoacyl-[acyl-carrier-protein] synthase II: JNX00_09865, fabF.
18) 3-Oxododecanoyl-[acp] <=> (3R)-3-Hydroxydodecanoyl-[acyl-carrier protein]. (3R)-3-Hydroxydodecanoyl-[acyl-carrier protein] + NADP+ <=> 3-Oxododecanoyl-[acp] + NADPH + H+ (R04964, EC 1.1.1.100). Catalysed by 3-oxoacyl-[acyl-carrier protein] reductase: JNX00_07425, JNX00_07755, JNX00_09620, fabG, JNX00_19845.
19) (3R)-3-Hydroxydodecanoyl-[acyl-carrier protein] <=> trans-Dodec-2-enoyl-[acp]. (3R)-3-Hydroxydodecanoyl-[acyl-carrier protein] <=> trans-Dodec-2-enoyl-[acp] + H2O (R04965, EC 4.2.1.59). Catalysed by 3-hydroxyacyl-[acyl-carrier-protein] dehydratase: fabZ.
20) trans-Dodec-2-enoyl-[acp] <=> Dodecanoyl-[acyl-carrier protein]. Dodecanoyl-[acyl-carrier protein] + NAD+ <=> trans-Dodec-2-enoyl-[acp] + NADH + H+ (R04724, EC 1.3.1.9). Catalysed by enoyl-[acyl-carrier protein] reductase I: fabI. Alternatively: Dodecanoyl-[acyl-carrier protein] + NADP+ <=> trans-Dodec-2-enoyl-[acp] + NADPH + H+ (R04725, EC 1.3.1.10). Catalysed by enoyl-[acyl-carrier protein] reductase I: fabI.
21) Dodecanoyl-[acyl-carrier protein] + Malonyl-[acyl-carrier protein] => 3-Oxotetradecanoyl-[acp]. Dodecanoyl-[acyl-carrier protein] + Malonyl-[acyl-carrier protein] <=> 3-Oxotetradecanoyl-[acp] + CO2 + Acyl-carrier protein (R04726, EC 2.3.1.179, 2.3.1.41). Catalysed by 3-oxoacyl-[acyl-carrier-protein] synthase I: JNX00_09920; 3-oxoacyl-[acyl-carrier-protein] synthase II: JNX00_09865, fabF.
22) 3-Oxotetradecanoyl-[acp] <=> (3R)-3-Hydroxytetradecanoyl-[acyl-carrier protein]. (3R)-3-Hydroxytetradecanoyl-[acyl-carrier protein] + NADP+ <=> 3-Oxotetradecanoyl-[acp] + NADPH + H+ (R04566, EC 1.1.1.100). Catalysed by 3-oxoacyl-[acyl-carrier protein] reductase: JNX00_07425, JNX00_07755, JNX00_09620, fabG, JNX00_19845.
23) (3R)-3-Hydroxytetradecanoyl-[acyl-carrier protein] <=> trans-Tetradec-2-enoyl-[acp]. (3R)-3-Hydroxytetradecanoyl-[acyl-carrier protein] <=> trans-Tetradec-2-enoyl-[acp] + H2O (R04568, EC 4.2.1.59). Catalysed by 3-hydroxyacyl-[acyl-carrier-protein] dehydratase: fabZ.
24) trans-Tetradec-2-enoyl-[acp] <=> Tetradecanoyl-[acp]. Tetradecanoyl-[acp] + NAD+ <=> trans-Tetradec-2-enoyl-[acp] + NADH + H+ (R04966, EC 1.3.1.9). Catalysed by enoyl-[acyl-carrier protein] reductase I: fabI. Alternatively: Tetradecanoyl-[acp] + NADP+ <=> trans-Tetradec-2-enoyl-[acp] + NADPH + H+ (R04967, EC 1.3.1.10). Catalysed by enoyl-[acyl-carrier protein] reductase I: fabI.
25) Tetradecanoyl-[acp] + Malonyl-[acyl-carrier protein] => 3-Oxohexadecanoyl-[acp]. Tetradecanoyl-[acp] + Malonyl-[acyl-carrier protein] <=> 3-Oxohexadecanoyl-[acp] + CO2 + Acyl-carrier protein (R04968, EC 2.3.1.179, 2.3.1.41). Catalysed by 3-oxoacyl-[acyl-carrier-protein] synthase I: JNX00_09920; 3-oxoacyl-[acyl-carrier-protein] synthase II: JNX00_09865, fabF.
26) 3-Oxohexadecanoyl-[acp] <=> (3R)-3-Hydroxypalmitoyl-[acyl-carrier protein]. (3R)-3-Hydroxypalmitoyl-[acyl-carrier protein] + NADP+ <=> 3-Oxohexadecanoyl-[acp] + NADPH + H+ (R04543, EC 1.1.1.100). Catalysed by 3-oxoacyl-[acyl-carrier protein] reductase: JNX00_07425, JNX00_07755, JNX00_09620, fabG, JNX00_19845.
27) (3R)-3-Hydroxypalmitoyl-[acyl-carrier protein] <=> trans-Hexadec-2-enoyl-[acp]. (3R)-3-Hydroxypalmitoyl-[acyl-carrier protein] <=> trans-Hexadec-2-enoyl-[acp] + H2O (R04544, EC 4.2.1.59). Catalysed by 3-hydroxyacyl-[acyl-carrier-protein] dehydratase: fabZ.
28) trans-Hexadec-2-enoyl-[acp] <=> Hexadecanoyl-[acp]. Hexadecanoyl-[acp] + NAD+ <=> trans-Hexadec-2-enoyl-[acp] + NADH + H+ (R04969, EC 1.3.1.9). Catalysed by enoyl-[acyl-carrier protein] reductase I: fabI. Alternatively: Hexadecanoyl-[acp] + NADP+ <=> trans-Hexadec-2-enoyl-[acp] + NADPH + H+ (R04970, EC 1.3.1.10). Catalysed by enoyl-[acyl-carrier protein] reductase I: fabI.

[Reaction sequence 2 (genes listed for only part of it)]
1) Acetyl-CoA <=> Malonyl-CoA. ATP + Acetyl-CoA + HCO3- <=> ADP + Orthophosphate + Malonyl-CoA (R00742, EC 6.4.1.2). Catalysed by acetyl-CoA carboxylase, biotin carboxylase subunit: accC (JNX00_05350); acetyl-CoA carboxylase carboxyl transferase subunit alpha: JNX00_08930; acetyl-CoA carboxylase carboxyl transferase subunit beta: JNX00_15850; acetyl-CoA carboxylase biotin carboxyl carrier protein: JNX00_05345.
2) Malonyl-CoA => Malonyl-[acyl-carrier protein]. Malonyl-CoA + Acyl-carrier protein <=> CoA + Malonyl-[acyl-carrier protein] (R01626, EC 2.3.1.39). Catalysed by [acyl-carrier-protein] S-malonyltransferase: fabD (JNX00_15945).
3) From the substrate of step 1: Acetyl-CoA => Acetyl-[acyl-carrier protein]. Reaction R01624. No gene is listed for this step.
4) Acetyl-[acyl-carrier protein] + Malonyl-[acyl-carrier protein] => Acetoacetyl-[acp]. Reaction R04355 (JNX00_09920, JNX00_09865, fabF), as in step 1 of reaction sequence 1.
* Alternative to steps 3-4: Acetyl-CoA + Malonyl-[acyl-carrier protein] => Acetoacetyl-[acp]. Acetyl-CoA + Malonyl-[acyl-carrier protein] <=> Acetoacetyl-[acp] + CoA + CO2 (R10707, EC 2.3.1.180). Catalysed by 3-oxoacyl-[acyl-carrier-protein] synthase III: JNX00_05760, JNX00_15950.

[Further reactions]
* Hexadecanoic acid => Palmitoyl-CoA. ATP + Hexadecanoic acid + CoA <=> AMP + Palmitoyl-CoA + Diphosphate (R01280, EC 6.2.1.3). Catalysed by long-chain-fatty-acid---CoA ligase: JNX00_03970, JNX00_05540, JNX00_05680, JNX00_17665, JNX00_18255, JNX00_21565.
* Acyl-[acyl-carrier protein] + Malonyl-[acyl-carrier protein] => 3-Oxoacyl-[acyl-carrier protein]. Acyl-[acyl-carrier protein] + Malonyl-[acyl-carrier protein] <=> 3-Oxoacyl-[acyl-carrier protein] + CO2 + Acyl-carrier protein (R02768, EC 2.3.1.179, 2.3.1.41). Catalysed by 3-oxoacyl-[acyl-carrier-protein] synthase I: JNX00_09920; 3-oxoacyl-[acyl-carrier-protein] synthase II: JNX00_09865, fabF.
* 3-Oxoacyl-[acyl-carrier protein] <=> (3R)-3-Hydroxyacyl-[acyl-carrier protein]. (3R)-3-Hydroxyacyl-[acyl-carrier protein] + NADP+ <=> 3-Oxoacyl-[acyl-carrier protein] + NADPH + H+ (R02767, EC 1.1.1.100). Catalysed by 3-oxoacyl-[acyl-carrier protein] reductase: JNX00_07425, JNX00_07755, JNX00_09620, fabG, JNX00_19845.
* (3R)-3-Hydroxyacyl-[acyl-carrier protein] <=> trans-2,3-Dehydroacyl-[acyl-carrier protein]. (3R)-3-Hydroxyacyl-[acyl-carrier protein] <=> trans-2,3-Dehydroacyl-[acyl-carrier protein] + H2O (R10208, EC 4.2.1.59). Catalysed by 3-hydroxyacyl-[acyl-carrier-protein] dehydratase: fabZ.
* trans-2,3-Dehydroacyl-[acyl-carrier protein] <=> Acyl-[acyl-carrier protein]. Acyl-[acyl-carrier protein] + NAD+ <=> trans-2,3-Dehydroacyl-[acyl-carrier protein] + NADH + H+ (R01403, EC 1.3.1.9). Catalysed by enoyl-[acyl-carrier protein] reductase I: fabI.
* trans-2,3-Dehydroacyl-[acyl-carrier protein] <=> Acyl-[acyl-carrier protein]. Acyl-[acyl-carrier protein] + NADP+ <=> trans-2,3-Dehydroacyl-[acyl-carrier protein] + NADPH + H+ (R01404, EC 1.3.1.10). Catalysed by enoyl-[acyl-carrier protein] reductase I: fabI.
* Hexadecanoyl-[acp] + Malonyl-[acyl-carrier protein] => 3-Oxostearoyl-[acp]. Hexadecanoyl-[acp] + Malonyl-[acyl-carrier protein] <=> 3-Oxostearoyl-[acp] + Acyl-carrier protein + CO2 (R07762, EC 2.3.1.179, 2.3.1.41). Catalysed by 3-oxoacyl-[acyl-carrier-protein] synthase I: JNX00_09920; 3-oxoacyl-[acyl-carrier-protein] synthase II: JNX00_09865, fabF.
* 3-Oxostearoyl-[acp] <=> (3R)-3-Hydroxyoctadecanoyl-[acyl-carrier protein]. 3-Oxostearoyl-[acp] + NADPH + H+ <=> (3R)-3-Hydroxyoctadecanoyl-[acyl-carrier protein] + NADP+ (R07763, EC 1.1.1.100). Catalysed by 3-oxoacyl-[acyl-carrier protein] reductase: JNX00_07425, JNX00_07755, JNX00_09620, fabG, JNX00_19845.
* (3R)-3-Hydroxyoctadecanoyl-[acyl-carrier protein] <=> (2E)-Octadecenoyl-[acp]. (3R)-3-Hydroxyoctadecanoyl-[acyl-carrier protein] <=> (2E)-Octadecenoyl-[acp] + H2O (R07764, EC 2.3.1.-, 4.2.1.-). Catalysed by 3-hydroxyacyl-[acyl-carrier-protein] dehydratase: fabZ.
* (2E)-Octadecenoyl-[acp] <=> Octadecanoyl-[acyl-carrier protein]. (2E)-Octadecenoyl-[acp] + NADH + H+ <=> Octadecanoyl-[acyl-carrier protein] + NAD+ (R07765, EC 1.3.1.9). Catalysed by enoyl-[acyl-carrier protein] reductase I: fabI.
* Long-chain fatty acid => Long-chain acyl-CoA. ATP + Long-chain fatty acid + CoA <=> AMP + Diphosphate + Long-chain acyl-CoA (R00390, EC 6.2.1.3). Catalysed by long-chain-fatty-acid---CoA ligase: JNX00_03970, JNX00_05540, JNX00_05680, JNX00_17665, JNX00_18255, JNX00_21565.

[Other genes on the map]
* JNX00_08985: hypothetical protein [K02078]
* JNX00_09860: acyl carrier protein [K02078]
* JNX00_09870: acyl carrier protein [K02078]
* acpP (JNX00_15935): (GenBank) acyl carrier protein [K02078]
* JNX00_20605

The pathway described above: Fatty acid biosynthesis - Hydrogenophaga sp. YM1
KEGG pathway hyy00061
Class: Metabolism > Lipid metabolism

[Modules complete in this genome]
* beta-Oxidation, acyl-CoA synthesis (M00086)
* Fatty acid biosynthesis, initiation (M00082)
* Fatty acid biosynthesis, elongation (M00083)
